Citrate cycle (TCA cycle) in Prevotella corporis (metagenomic species pangenome msp_1126)
Subsystem of Gut microbiome atlas model msp_1126, a genome-scale metabolic model of Prevotella corporis (metagenomic species pangenome msp_1126). It holds 6 reactions.
The model file names no subsystems; reactions are grouped by the subsystem or pathway that their identifiers have in BiGG, VMH, KEGG or MetaCyc, so a group may be only a fragment of its pathway.

- NAD + L-Malate ⇌ NADH + Oxaloacetate + H+ in the cytosol. (S)-malate:NAD+ oxidoreductase (EC 1.1.1.37), no gene assigned.
- ATP + Pyruvate + H2CO3 ⇌ ADP + Phosphate + Oxaloacetate + H+ in the cytosol. Pyruvate:carbon-dioxide ligase (ADP-forming) (EC 6.4.1.1), no gene assigned.
- ATP + CoA + Succinate ⇌ ADP + Phosphate + Succinyl-CoA in the cytosol. Succinate:CoA ligase (ADP-forming) (EC 6.2.1.4, 6.2.1.5), no gene assigned.
- L-Malate ⇌ H2O + Fumarate in the cytosol. (S)-Malate hydro-lyase (EC 4.2.1.2), no gene assigned.
- Succinate + Q ⇌ Fumarate + QH2 in the cytosol. Succinate:ubiquinone oxidoreductase (EC 1.3.5.1), no gene assigned.
- CoA + 2-Oxoglutarate + 2 Oxidizedferredoxin → CO2 + 2 H+ + Succinyl-CoA + 2 Reducedferredoxin in the cytosol. 2-oxoglutarate:ferredoxin oxidoreductase (decarboxylating) (EC 1.2.7.3), no gene assigned.